One subsystem of AGORA2 Staphylococcus aureus subsp aureus CIGC340D, a genome-scale metabolic model of Staphylococcus aureus subsp aureus CIGC340D, version 2.01: 7 reactions and 9 genes.

- Formate + NAD+ → CO2 + NADH in the cytosol. Formate Dehydrogenase (EC 1.2.1.2), encoded by DH43_RS04925 or DH43_RS07570 or DH43_RS04785. Rhea 15988; KEGG R00519; MetaNetX MNXR99475.
- CO2 + glycolaldehyde → H+ + 3-hydroxypyruvate in the cytosol. Glycoaldehyde:CO2 ligase (EC 4.1.1.40), no gene assigned. MetaNetX MNXR3013.
- Oxidized ferredoxin + 2 L-glutamate ⇌ 2-Oxoglutarate + Reduced ferredoxin + L-glutamine in the cytosol. glu-L[c]:ferredoxin oxidoreductase (transaminating) (EC 1.4.7.1), encoded by DH43_RS05655. MetaNetX MNXR35431.
- glyoxylate + H2O + NAD+ → 2 H+ + NADH + oxalate(2-) in the cytosol. Glyoxylate Oxidase, encoded by DH43_RS15700 or DH43_RS16690. MetaNetX MNXR100304.
- glyoxylate + H+ + NADH → glycolate + NAD+ in the cytosol. Glycolate dehydrogenase (NAD) (EC 1.1.1.26), encoded by (DH43_RS10500 or DH43_RS04900) and (DH43_RS04900 or DH43_RS10500). MetaNetX MNXR2759.
- glyoxylate + H+ + NADPH → glycolate + NADP+ in the cytosol. Glycolate Dehydrogenase (NADP) (EC 1.1.1.79), encoded by (DH43_RS04900 or DH43_RS10500) and (DH43_RS04900 or DH43_RS10500). Rhea 10995; KEGG R00465; MetaNetX MNXR100332.
- 2-phosphonatoglycolate(3-) + H2O → glycolate + phosphate in the cytosol. Phosphoglycolate Phosphatase (EC 3.1.3.18), encoded by DH43_RS04980. MetaNetX MNXR4193.

Genes: DH43_RS04925, DH43_RS07570, DH43_RS04785, DH43_RS05655, DH43_RS15700, DH43_RS16690, DH43_RS10500, DH43_RS04900, DH43_RS04980

Subsystem: Glyoxylate and dicarboxylate metabolism